Pathway: 2-Oxocarboxylic acid metabolism - Aeromonas salmonicida O23A
KEGG pathway aeo01210
Organism: Aeromonas salmonicida O23A (Prokaryotes > Bacteria > other Gammaproteobacteria > Aeromonas)
Projected from a reference pathway through KEGG orthologs, so not all of it need apply to this organism.
Class: Pathway map

[Valine/isoleucine biosynthesis, pyruvate => valine / 2-oxobutanoate => isoleucine (module M00019, complete in this genome)]
1) Pyruvate => (S)-2-Acetolactate. (S)-2-Acetolactate + CO2 <=> 2 Pyruvate (R00226, EC 2.2.1.6). Catalysed by acetolactate synthase I/II/III large subunit: O23A_p2496, O23A_p2777, O23A_p3812; acetolactate synthase I/III small subunit: O23A_p2776; acetolactate synthase II small subunit: O23A_p3813.
2) (S)-2-Acetolactate <=> 3-Hydroxy-3-methyl-2-oxobutanoic acid (R05071, EC 1.1.1.86). Catalysed by ketol-acid reductoisomerase: O23A_p3548.
3) 3-Hydroxy-3-methyl-2-oxobutanoic acid => (R)-2,3-Dihydroxy-3-methylbutanoate. (R)-2,3-Dihydroxy-3-methylbutanoate + NADP+ <=> 3-Hydroxy-3-methyl-2-oxobutanoic acid + NADPH + H+ (R04440, EC 1.1.1.86). Catalysed by ketol-acid reductoisomerase: O23A_p3548.
  Alternative to steps 2-3: (S)-2-Acetolactate => (R)-2,3-Dihydroxy-3-methylbutanoate. (R)-2,3-Dihydroxy-3-methylbutanoate + NADP+ <=> (S)-2-Acetolactate + NADPH + H+ (R04439, EC 1.1.1.86). Catalysed by ketol-acid reductoisomerase: O23A_p3548.
4) (R)-2,3-Dihydroxy-3-methylbutanoate => 3-Methyl-2-oxobutanoic acid. (R)-2,3-Dihydroxy-3-methylbutanoate <=> 3-Methyl-2-oxobutanoic acid + H2O (R04441, EC 4.2.1.9). Catalysed by dihydroxy-acid dehydratase: O23A_p3815.
5) 3-Methyl-2-oxobutanoic acid <=> L-Valine. L-Valine + 2-Oxoglutarate <=> 3-Methyl-2-oxobutanoic acid + L-Glutamate (R01214, EC 2.6.1.42). Catalysed by branched-chain amino acid aminotransferase: O23A_p3814.
6) New starting compound: 2-Oxobutanoate => (S)-2-Aceto-2-hydroxybutanoate. Pyruvate + 2-Oxobutanoate <=> (S)-2-Aceto-2-hydroxybutanoate + CO2 (R08648, EC 2.2.1.6). Catalysed by acetolactate synthase I/II/III large subunit: O23A_p2496, O23A_p2777, O23A_p3812; acetolactate synthase I/III small subunit: O23A_p2776; acetolactate synthase II small subunit: O23A_p3813.
7) (S)-2-Aceto-2-hydroxybutanoate <=> (R)-3-Hydroxy-3-methyl-2-oxopentanoate (R05069, EC 1.1.1.86). Catalysed by ketol-acid reductoisomerase: O23A_p3548.
8) (R)-3-Hydroxy-3-methyl-2-oxopentanoate => (R)-2,3-Dihydroxy-3-methylpentanoate. (R)-2,3-Dihydroxy-3-methylpentanoate + NADP+ <=> (R)-3-Hydroxy-3-methyl-2-oxopentanoate + NADPH + H+ (R05068, EC 1.1.1.86). Catalysed by ketol-acid reductoisomerase: O23A_p3548.
9) (R)-2,3-Dihydroxy-3-methylpentanoate => (S)-3-Methyl-2-oxopentanoic acid. (R)-2,3-Dihydroxy-3-methylpentanoate <=> (S)-3-Methyl-2-oxopentanoic acid + H2O (R05070, EC 4.2.1.9). Catalysed by dihydroxy-acid dehydratase: O23A_p3815.
10) (S)-3-Methyl-2-oxopentanoic acid <=> L-Isoleucine. L-Isoleucine + 2-Oxoglutarate <=> (S)-3-Methyl-2-oxopentanoic acid + L-Glutamate (R02199, EC 2.6.1.42). Catalysed by branched-chain amino acid aminotransferase: O23A_p3814.

[Citrate cycle, first carbon oxidation, oxaloacetate => 2-oxoglutarate (module M00010, complete in this genome)]
1) Oxaloacetate + Acetyl-CoA => Citrate. Citrate + CoA <=> Acetyl-CoA + H2O + Oxaloacetate (R00351, EC 2.3.3.1, 2.3.3.5). Catalysed by citrate synthase: O23A_p1648; 2-methylcitrate synthase: O23A_p1420.
2) Citrate => Isocitrate. Citrate <=> cis-Aconitate + H2O (R01325, EC 4.2.1.3). Catalysed by aconitate hydratase 2 / 2-methylisocitrate dehydratase: O23A_p3205. Then: Isocitrate <=> cis-Aconitate + H2O (R01900, EC 4.2.1.3). Catalysed by aconitate hydratase 2 / 2-methylisocitrate dehydratase: O23A_p3205. Alternatively: Citrate <=> Isocitrate (R01324, EC 4.2.1.3). Catalysed by aconitate hydratase 2 / 2-methylisocitrate dehydratase: O23A_p3205.
3) Isocitrate => 2-Oxoglutarate. Isocitrate + NADP+ <=> Oxalosuccinate + NADPH + H+ (R01899, EC 1.1.1.42). Catalysed by isocitrate dehydrogenase: O23A_p2212. Then: Oxalosuccinate <=> 2-Oxoglutarate + CO2 (R00268, EC 1.1.1.42). Catalysed by isocitrate dehydrogenase: O23A_p2212. Alternatively: Isocitrate + NADP+ <=> 2-Oxoglutarate + CO2 + NADPH + H+ (R00267, EC 1.1.1.42). Catalysed by isocitrate dehydrogenase: O23A_p2212. Alternatively: Isocitrate + NAD+ <=> 2-Oxoglutarate + CO2 + NADH + H+ (R00709, EC 1.1.1.41). Catalysed by isocitrate dehydrogenase (NAD+): O23A_p2469.

[Ornithine biosynthesis, glutamate => ornithine (module M00028, complete in this genome)]
1) L-Glutamate => N-Acetyl-L-glutamate. Acetyl-CoA + L-Glutamate <=> CoA + N-Acetyl-L-glutamate (R00259, EC 2.3.1.1). Catalysed by amino-acid N-acetyltransferase: O23A_p1777.
2) N-Acetyl-L-glutamate => N-Acetyl-L-glutamate 5-phosphate. ATP + N-Acetyl-L-glutamate <=> ADP + N-Acetyl-L-glutamate 5-phosphate (R02649, EC 2.7.2.8). Catalysed by acetylglutamate kinase: O23A_p3066.
3) N-Acetyl-L-glutamate 5-phosphate => N-Acetyl-L-glutamate 5-semialdehyde. N-Acetyl-L-glutamate 5-semialdehyde + Orthophosphate + NADP+ <=> N-Acetyl-L-glutamate 5-phosphate + NADPH + H+ (R03443, EC 1.2.1.38). Catalysed by N-acetyl-gamma-glutamyl-phosphate reductase: O23A_p3067.
4) N-Acetyl-L-glutamate 5-semialdehyde => N-Acetylornithine. N-Acetylornithine + 2-Oxoglutarate <=> N-Acetyl-L-glutamate 5-semialdehyde + L-Glutamate (R02283, EC 2.6.1.11). Catalysed by acetylornithine/N-succinyldiaminopimelate aminotransferase: O23A_p0307.
5) N-Acetylornithine => L-Ornithine. N-Acetylornithine + H2O <=> Acetate + L-Ornithine (R00669, EC 3.5.1.16). Catalysed by acetylornithine deacetylase: O23A_p3068.

[Leucine biosynthesis, 2-oxoisovalerate => 2-oxoisocaproate (module M00432, complete in this genome)]
1) 3-Methyl-2-oxobutanoic acid + Acetyl-CoA => alpha-Isopropylmalate. alpha-Isopropylmalate + CoA <=> Acetyl-CoA + 3-Methyl-2-oxobutanoic acid + H2O (R01213, EC 2.3.3.13). Catalysed by 2-isopropylmalate synthase: O23A_p0874, O23A_p2783.
2) alpha-Isopropylmalate => (2R,3S)-3-Isopropylmalate. alpha-Isopropylmalate <=> 2-Isopropylmaleate + H2O (R03968, EC 4.2.1.33). Catalysed by 3-isopropylmalate/(R)-2-methylmalate dehydratase large subunit: O23A_p2785; 3-isopropylmalate/(R)-2-methylmalate dehydratase small subunit: O23A_p2786. Then: (2R,3S)-3-Isopropylmalate <=> 2-Isopropylmaleate + H2O (R04001, EC 4.2.1.33). Catalysed by 3-isopropylmalate/(R)-2-methylmalate dehydratase large subunit: O23A_p2785; 3-isopropylmalate/(R)-2-methylmalate dehydratase small subunit: O23A_p2786.
3) (2R,3S)-3-Isopropylmalate => 4-Methyl-2-oxopentanoate. (2R,3S)-3-Isopropylmalate + NAD+ <=> (2S)-2-Isopropyl-3-oxosuccinate + NADH + H+ (R04426, EC 1.1.1.85). Catalysed by 3-isopropylmalate dehydrogenase: O23A_p2784. Then: 4-Methyl-2-oxopentanoate + CO2 <=> (2S)-2-Isopropyl-3-oxosuccinate (R01652). Non-enzymatic.

[Pyruvate oxidation, pyruvate => acetyl-CoA (module M00307, complete in this genome)]
1) Pyruvate + Thiamin diphosphate => 2-(alpha-Hydroxyethyl)thiamine diphosphate. Pyruvate + Thiamin diphosphate <=> 2-(alpha-Hydroxyethyl)thiamine diphosphate + CO2 (R00014, EC 1.2.4.1, 2.2.1.6). Catalysed by pyruvate dehydrogenase E1 component: O23A_p3213; acetolactate synthase I/II/III large subunit: O23A_p2496, O23A_p2777, O23A_p3812; acetolactate synthase I/III small subunit: O23A_p2776; acetolactate synthase II small subunit: O23A_p3813.
2) 2-(alpha-Hydroxyethyl)thiamine diphosphate + Enzyme N6-(lipoyl)lysine <=> [Dihydrolipoyllysine-residue acetyltransferase] S-acetyldihydrolipoyllysine + Thiamin diphosphate (R03270, EC 1.2.4.1). Catalysed by pyruvate dehydrogenase E1 component: O23A_p3213.
3) [Dihydrolipoyllysine-residue acetyltransferase] S-acetyldihydrolipoyllysine => Acetyl-CoA + Enzyme N6-(dihydrolipoyl)lysine. Acetyl-CoA + Enzyme N6-(dihydrolipoyl)lysine <=> CoA + [Dihydrolipoyllysine-residue acetyltransferase] S-acetyldihydrolipoyllysine (R02569, EC 2.3.1.12). Catalysed by pyruvate dehydrogenase E2 component (dihydrolipoyllysine-residue acetyltransferase): O23A_p3212.
  Alternative to steps 1-3: Pyruvate => Acetyl-CoA. Pyruvate + CoA + NAD+ <=> Acetyl-CoA + CO2 + NADH + H+ (R00209, EC 1.2.1.104). Catalysed by pyruvate dehydrogenase E1 component: O23A_p3213; dihydrolipoyl dehydrogenase: O23A_p3211; pyruvate dehydrogenase E2 component (dihydrolipoyllysine-residue acetyltransferase): O23A_p3212. Alternatively: 2 Reduced ferredoxin + Acetyl-CoA + CO2 + 2 H+ <=> 2 Oxidized ferredoxin + Pyruvate + CoA (R01196, EC 1.2.7.1). Catalysed by pyruvate-ferredoxin/flavodoxin oxidoreductase: O23A_p0313, O23A_p2076. Alternatively: Pyruvate + CoA + Oxidized flavodoxin <=> Acetyl-CoA + CO2 + Reduced flavodoxin (R10866, EC 1.2.8.1). Catalysed by pyruvate-ferredoxin/flavodoxin oxidoreductase: O23A_p0313, O23A_p2076.
4) Enzyme N6-(dihydrolipoyl)lysine => Enzyme N6-(lipoyl)lysine. Enzyme N6-(dihydrolipoyl)lysine + NAD+ <=> Enzyme N6-(lipoyl)lysine + NADH + H+ (R07618, EC 1.8.1.4). Catalysed by dihydrolipoyl dehydrogenase: O23A_p3211.

[Isoleucine biosynthesis, pyruvate => 2-oxobutanoate (module M00535, partly present)]
1) Pyruvate => (R)-2-Methylmalate. Reaction R07399. No gene is listed for this step.
2) (R)-2-Methylmalate => 2-Methylmaleate. (R)-2-Methylmalate <=> 2-Methylmaleate + H2O (R03896, EC 4.2.1.35). Catalysed by 3-isopropylmalate/(R)-2-methylmalate dehydratase large subunit: O23A_p2785; 3-isopropylmalate/(R)-2-methylmalate dehydratase small subunit: O23A_p2786.
3) 2-Methylmaleate => D-erythro-3-Methylmalate. 2-Methylmaleate + H2O <=> D-erythro-3-Methylmalate (R03898, EC 4.2.1.35). Catalysed by 3-isopropylmalate/(R)-2-methylmalate dehydratase large subunit: O23A_p2785; 3-isopropylmalate/(R)-2-methylmalate dehydratase small subunit: O23A_p2786.
4) D-erythro-3-Methylmalate => 2-Oxobutanoate. 2-Oxobutanoate + CO2 + NADH + H+ <=> D-erythro-3-Methylmalate + NAD+ (R00994, EC 1.1.1.85). Catalysed by 3-isopropylmalate dehydrogenase: O23A_p2784.

[Further reactions]
  L-Aspartate => 4-Phospho-L-aspartate. ATP + L-Aspartate <=> ADP + 4-Phospho-L-aspartate (R00480, EC 2.7.2.4). Catalysed by aspartate kinase: O23A_p1778, O23A_p4275.
  4-Phospho-L-aspartate => L-Aspartate 4-semialdehyde. L-Aspartate 4-semialdehyde + Orthophosphate + NADP+ <=> 4-Phospho-L-aspartate + NADPH + H+ (R02291, EC 1.2.1.11). Catalysed by aspartate-semialdehyde dehydrogenase: O23A_p0920, O23A_p1633.
  2-Oxoglutarate <=> L-Glutamate. L-Alanine + 2-Oxoglutarate <=> Pyruvate + L-Glutamate (R00258, EC 2.6.1.2). Catalysed by alanine-synthesizing transaminase: O23A_p0970.
  Links 2-Oxoglutarate + L-Phenylalanine and L-Glutamate + Phenylpyruvate. L-Phenylalanine + 2-Oxoglutarate <=> Phenylpyruvate + L-Glutamate (R00694, EC 2.6.1.1). Catalysed by aspartate aminotransferase: O23A_p0762.
  Links 2-Oxoglutarate + L-Tyrosine and L-Glutamate + 3-(4-Hydroxyphenyl)pyruvate. L-Tyrosine + 2-Oxoglutarate <=> 3-(4-Hydroxyphenyl)pyruvate + L-Glutamate (R00734, EC 2.6.1.1). Catalysed by aspartate aminotransferase: O23A_p0762.
  2-Oxoglutarate => Succinyl-CoA. 2-Oxoglutarate + CoA + NAD+ <=> Succinyl-CoA + CO2 + NADH + H+ (R08549, EC 1.2.1.105). Catalysed by 2-oxoglutarate dehydrogenase E1 component: O23A_p1642; dihydrolipoyl dehydrogenase: O23A_p3211; 2-oxoglutarate dehydrogenase E2 component (dihydrolipoamide succinyltransferase): O23A_p1641.
  2-Oxoadipate => Glutaryl-CoA. 2-Oxoadipate + CoA + NAD+ <=> Glutaryl-CoA + CO2 + NADH + H+ (R01933, EC 1.2.1.-). Catalysed by dihydrolipoyl dehydrogenase: O23A_p3211; 2-oxoglutarate dehydrogenase E2 component (dihydrolipoamide succinyltransferase): O23A_p1641.
  2-Oxoadipate <=> L-2-Aminoadipate. L-2-Aminoadipate + 2-Oxoglutarate <=> 2-Oxoadipate + L-Glutamate (R01939, EC 2.6.1.39). Catalysed by 2-aminoadipate transaminase: O23A_p0007.
  (S)-2-Acetolactate => (R)-Acetoin. (S)-2-Acetolactate <=> (R)-Acetoin + CO2 (R02948, EC 4.1.1.5). Catalysed by acetolactate decarboxylase: O23A_p2497.
  3-Methyl-2-oxobutanoic acid => 2-Methylpropanoyl-CoA. 3-Methyl-2-oxobutanoic acid + CoA + NAD+ <=> 2-Methylpropanoyl-CoA + CO2 + NADH + H+ (R01210, EC 1.2.1.25). Catalysed by 2-oxoisovalerate dehydrogenase E1 component subunit alpha: O23A_p0680; 2-oxoisovalerate dehydrogenase E1 component subunit beta: O23A_p0682; dihydrolipoyl dehydrogenase: O23A_p3211; 2-oxoisovalerate dehydrogenase E2 component (dihydrolipoyl transacylase): O23A_p0683.
  2-Oxobutanoate <=> (S)-2-Aminobutanoate. (S)-2-Aminobutanoate + 2-Oxoglutarate <=> 2-Oxobutanoate + L-Glutamate (R10991, EC 2.6.1.42). Catalysed by branched-chain amino acid aminotransferase: O23A_p3814.
  (S)-3-Methyl-2-oxopentanoic acid => (S)-2-Methylbutanoyl-CoA. (S)-3-Methyl-2-oxopentanoic acid + CoA + NAD+ <=> (S)-2-Methylbutanoyl-CoA + CO2 + NADH + H+ (R03171, EC 1.2.1.25). Catalysed by 2-oxoisovalerate dehydrogenase E1 component subunit alpha: O23A_p0680; 2-oxoisovalerate dehydrogenase E1 component subunit beta: O23A_p0682; dihydrolipoyl dehydrogenase: O23A_p3211; 2-oxoisovalerate dehydrogenase E2 component (dihydrolipoyl transacylase): O23A_p0683.
  Oxaloacetate <=> L-Aspartate. L-Aspartate + 2-Oxoglutarate <=> Oxaloacetate + L-Glutamate (R00355, EC 2.6.1.1). Catalysed by aspartate aminotransferase: O23A_p0762.
  alpha-Isopropylmalate => (2R,3S)-3-Isopropylmalate. (2R,3S)-3-Isopropylmalate <=> alpha-Isopropylmalate (R10170, EC 4.2.1.33). Catalysed by 3-isopropylmalate/(R)-2-methylmalate dehydratase large subunit: O23A_p2785; 3-isopropylmalate/(R)-2-methylmalate dehydratase small subunit: O23A_p2786.
  (2R,3S)-3-Isopropylmalate => 4-Methyl-2-oxopentanoate. (2R,3S)-3-Isopropylmalate + NAD+ <=> 4-Methyl-2-oxopentanoate + CO2 + NADH + H+ (R10052, EC 1.1.1.85). Catalysed by 3-isopropylmalate dehydrogenase: O23A_p2784.
  4-Methyl-2-oxopentanoate <=> L-Leucine. L-Leucine + 2-Oxoglutarate <=> 4-Methyl-2-oxopentanoate + L-Glutamate (R01090, EC 2.6.1.42). Catalysed by branched-chain amino acid aminotransferase: O23A_p3814.
  4-Methyl-2-oxopentanoate => 3-Methylbutanoyl-CoA. 4-Methyl-2-oxopentanoate + CoA + NAD+ <=> 3-Methylbutanoyl-CoA + CO2 + NADH + H+ (R01651, EC 1.2.1.25). Catalysed by 2-oxoisovalerate dehydrogenase E1 component subunit alpha: O23A_p0680; 2-oxoisovalerate dehydrogenase E1 component subunit beta: O23A_p0682; dihydrolipoyl dehydrogenase: O23A_p3211; 2-oxoisovalerate dehydrogenase E2 component (dihydrolipoyl transacylase): O23A_p0683.
  L-Alanine <=> Pyruvate. L-Alanine + Glyoxylate <=> Pyruvate + Glycine (R00369, EC 2.6.1.-). Catalysed by 2-aminoadipate transaminase: O23A_p0007.
  2-(2'-Methylthio)ethylmalic acid <=> 3-(2'-Methylthio)ethylmalic acid (R08620, EC 4.2.1.170). Catalysed by 3-isopropylmalate/(R)-2-methylmalate dehydratase large subunit: O23A_p2785.
  Links 2-Oxo-5-methylthiopentanoic acid and Homomethionine. 2-Oxo-5-methylthiopentanoic acid + L-Amino acid <=> Homomethionine + 2-Oxo acid (R08622, EC 2.6.1.-). Catalysed by branched-chain amino acid aminotransferase: O23A_p3814.
  2-(3'-Methylthio)propylmalic acid <=> 3-(3'-Methylthio)propylmalic acid (R08624, EC 4.2.1.170). Catalysed by 3-isopropylmalate/(R)-2-methylmalate dehydratase large subunit: O23A_p2785.
  Links 2-Oxo-6-methylthiohexanoic acid and Dihomomethionine. 2-Oxo-6-methylthiohexanoic acid + L-Amino acid <=> Dihomomethionine + 2-Oxo acid (R08626, EC 2.6.1.-). Catalysed by branched-chain amino acid aminotransferase: O23A_p3814.
  2-(4'-Methylthio)butylmalic acid <=> 3-(4'-Methylthio)butylmalic acid (R08628, EC 4.2.1.170). Catalysed by 3-isopropylmalate/(R)-2-methylmalate dehydratase large subunit: O23A_p2785.
  2-(5'-Methylthio)pentylmalic acid <=> 3-(5'-Methylthio)pentylmalic acid (R08634, EC 4.2.1.170). Catalysed by 3-isopropylmalate/(R)-2-methylmalate dehydratase large subunit: O23A_p2785.
  2-(6'-Methylthio)hexylmalic acid <=> 3-(6'-Methylthio)hexylmalic acid (R08641, EC 4.2.1.170). Catalysed by 3-isopropylmalate/(R)-2-methylmalate dehydratase large subunit: O23A_p2785.
  2-(7'-Methylthio)heptylmalic acid <=> 3-(7'-Methylthio)heptylmalic acid (R08645, EC 4.2.1.170). Catalysed by 3-isopropylmalate/(R)-2-methylmalate dehydratase large subunit: O23A_p2785.

[Modules complete in this genome]
  Valine/isoleucine biosynthesis, pyruvate => valine / 2-oxobutanoate => isoleucine (M00019)
  Ornithine biosynthesis, glutamate => ornithine (M00028)
  Citrate cycle, first carbon oxidation, oxaloacetate => 2-oxoglutarate (M00010)
  Citrate cycle, second carbon oxidation, 2-oxoglutarate => oxaloacetate (M00011)
  Leucine biosynthesis, 2-oxoisovalerate => 2-oxoisocaproate (M00432)
  Pyruvate oxidation, pyruvate => acetyl-CoA (M00307)
